Glyoxylate Metabolism in an organism or community that the file does not name
Subsystem of G2M07 (sirno/niche_expansion_data), a genome-scale metabolic model of an organism or community that the file does not name. It holds 3 reactions and 2 genes.
The model file names no subsystems; reactions are grouped by the subsystem or pathway that their identifiers have in BiGG, VMH, KEGG or MetaCyc, so a group may be only a fragment of its pathway.

1. Glycerate kinase, EC 2.7.1.31
   ATP + (R)-Glycerate => 3-Phospho-D-glycerate + ADP + H+  (cytosol)
   Genes: SEED_fig_6666666_304741_peg_1567

2. Glycolate dehydrogenase (NAD), EC 1.1.1.79
   Glyoxylate + H+ + NADH => Glycolate + NAD+  (cytosol)
   Genes: SEED_fig_6666666_304741_peg_1296

3. Glycolate dehydrogenase (NADP), EC 1.1.1.79
   Glyoxylate + H+ + NADPH => Glycolate + NADP+  (cytosol)
   Genes: SEED_fig_6666666_304741_peg_1296

Genes: SEED_fig_6666666_304741_peg_1567, SEED_fig_6666666_304741_peg_1296